Aminoacyl-tRNA biosynthesis in Campylobacter jejuni subsp. jejuni str. RM3420
Subsystem of 1340842.3 (emmamglass/Bacterial_Pathogens_GENRE_Database), a genome-scale metabolic model of Campylobacter jejuni subsp. jejuni str. RM3420. It holds 20 reactions and 27 genes.
The model file names no subsystems; reactions are grouped by the subsystem or pathway that their identifiers have in BiGG, VMH, KEGG or MetaCyc, so a group may be only a fragment of its pathway.
Identifiers like cjj:CJJ81176_0568 are KEGG genes, often of other species, which seem to stand in for this genome's matching genes.

1. L-Proline:tRNA(Pro) ligase (AMP-forming), EC 6.1.1.15
   tRNA(Pro) + L-Proline + ATP ⇌ L-Prolyl-tRNA(Pro) + PPi + AMP + 2 H+  (cytosol)
   Genes: cjj:CJJ81176_0568 or arh:AHiyo8_14170

2. L-Tryptophan -tRNA(Trp) ligase (AMP-forming), EC 6.1.1.2
   L-Tryptophan + tRNA(Trp) + ATP ⇌ L-Tryptophanyl-tRNA(Trp) + PPi + AMP + H+  (cytosol)
   Genes: cjj:CJJ81176_0411

3. Histidyl-tRNA synthetase, EC 6.1.1.21
   tRNA(His) + ATP + L-Histidine ⇌ L-Histidyl-tRNA(His) + PPi + AMP + H+  (cytosol)
   Genes: cjj:CJJ81176_0786

4. Aspartyl-tRNA synthetase, EC 6.1.1.12, 6.1.1.23
   tRNA(Asp) + ATP + L-Aspartate ⇌ L-Aspartyl-tRNA(Asp) + PPi + AMP + H+  (cytosol)
   Genes: cjy:QZ67_00656

5. L-Lysine:tRNALys ligase (AMP-forming), EC 6.1.1.6
   tRNA(Lys) + ATP + L-Lysine ⇌ L-Lysyl-tRNA + PPi + AMP  (cytosol)
   Genes: cju:C8J_0376 or ahk:NCTC10172_01115

6. Glycine:tRNA(Gly) ligase (AMP-forming), EC 6.1.1.14
   tRNA(Gly) + ATP + Glycine ⇌ Glycyl-tRNA(Gly) + PPi + AMP + H+  (cytosol)
   Genes: cjj:CJJ81176_1248 or cje:Cj0704

7. L-Phenylalanine:tRNA(Ala) ligase (AMP-forming), EC 6.1.1.20
   tRNA(Phe) + ATP + L-Phenylalanine ⇌ L-Phenylalanyl-tRNA(Phe) + PPi + AMP + H+  (cytosol)
   Genes: cje:Cj0897c or cje:Cj0896c

8. L-Leucine:tRNA(Leu) ligase (AMP-forming), EC 6.1.1.4
   tRNA(Leu) + ATP + L-Leucine ⇌ PPi + AMP + H+ + L-Leucyl-tRNA  (cytosol)
   Genes: cjj:CJJ81176_1109

9. L-Cysteine:tRNA(Cys) ligase (AMP-forming), EC 6.1.1.16
   tRNA(Cys) + ATP + L-Cysteine ⇌ L-Cysteinyl-tRNA(Cys) + PPi + AMP + H+  (cytosol)
   Genes: cjl:PJ17_03895

10. L-Methionine:tRNAMet ligase (AMP-forming), EC 6.1.1.10
   tRNA(Met) + ATP + L-Methionine ⇌ L-Methionyl-tRNA + PPi + AMP + H+  (cytosol)
   Genes: cjn:ICDCCJ07001_807

11. Isoleucyl-tRNA synthetase, EC 6.1.1.5
   tRNA(Ile) + ATP + L-Isoleucine ⇌ L-Isoleucyl-tRNA(Ile) + PPi + AMP + H+  (cytosol)
   Genes: cjej:N564_01028 or gxl:H845_2502

12. L-Valine:tRNAVal ligase (AMP-forming), EC 6.1.1.9
   tRNA(Val) + ATP + L-Valine ⇌ L-Valyl-tRNA(Val) + PPi + AMP + H+  (cytosol)
   Genes: cjj:CJJ81176_0796

13. L-Threonine:tRNA(Thr) ligase (AMP-forming), EC 6.1.1.3
   tRNA(Thr) + ATP + L-Threonine ⇌ L-Threonyl-tRNA(Thr) + PPi + AMP + 2 H+  (cytosol)
   Genes: cjer:H730_01345

14. L-Serine:tRNA(Ser) ligase (AMP-forming), EC 6.1.1.11
   tRNA(Ser) + ATP + L-Serine ⇌ L-Seryl-tRNA(Ser) + PPi + AMP + 2 H+  (cytosol)
   Genes: cjn:ICDCCJ07001_356

15. L-Tyrosine:tRNA(Tyr) ligase (AMP-forming), EC 6.1.1.1
   tRNA(Tyr) + ATP + L-Tyrosine ⇌ L-Tyrosyl-tRNA(Tyr) + PPi + AMP + H+  (cytosol)
   Genes: mbc:MYB_02065 or cju:C8J_1215

16. Arginyl-tRNA synthetase, EC 6.1.1.19
   tRNA(Arg) + ATP + L-Arginine ⇌ L-Arginyl-tRNA + PPi + AMP + H+  (cytosol)
   Genes: cjx:BN867_11700

17. Alanine---Trna Ligase, EC 6.1.1.7
   tRNA(Ala) + ATP + L-Alanine ⇌ L-Alanyl-tRNA + PPi + AMP + H+  (cytosol)
   Genes: cjj:CJJ81176_0534

18. Glu-Trna(Gln):L-Glutamine Amido-Ligase(Adp-Forming), EC 6.3.5.7
   Glu-tRNA(Gln) + H2O + ATP + L-Glutamine ⇌ Gln-tRNA(Gln) + ADP + Phosphate + L-Glutamate + H+  (cytosol)
   Genes: cjej:N564_01027 or cjj:CJJ81176_0421 or cjj:CJJ81176_1212

19. Asp-tRNA(Asn):L-glutamine amido-ligase (ADP-forming), EC 6.3.5.6
   Asn-tRNA(Asn) + ADP + Phosphate + L-Glutamate + 2 H+ ⇌ Asp-tRNA(Asn) + H2O + ATP + L-Glutamine  (cytosol)
   Genes: cjej:N564_01027 or cjj:CJJ81176_0421 or cjj:CJJ81176_1212

20. Glutamate-Trna Ligase (Glutamyl-Trna Synthetase) (Glurs), Putative, EC 6.1.1.24
   tRNA(Gln) + ATP + L-Glutamate ⇌ PPi + AMP + Glu-tRNA(Gln)  (cytosol)
   Genes: cjj:CJJ81176_0861

Genes: cjj:CJJ81176_0568, arh:AHiyo8_14170, cjj:CJJ81176_0411, cjej:N564_01027, cjj:CJJ81176_0421, cjj:CJJ81176_1212, cjj:CJJ81176_0786, cjy:QZ67_00656, cju:C8J_0376, ahk:NCTC10172_01115, cjj:CJJ81176_1248, cje:Cj0704, cje:Cj0897c, cje:Cj0896c, cjj:CJJ81176_1109, cjl:PJ17_03895, cjn:ICDCCJ07001_807, cjej:N564_01028, gxl:H845_2502, cjj:CJJ81176_0796, cjer:H730_01345, cjn:ICDCCJ07001_356, mbc:MYB_02065, cju:C8J_1215, cjx:BN867_11700, cjj:CJJ81176_0861, cjj:CJJ81176_0534